One subsystem of Lactobacillus plantarum strain SF15C (Tjmoutinho/Lactobacillus), a genome-scale metabolic model of Lactiplantibacillus plantarum: 7 reactions and 4 genes.
The model file names no subsystems; reactions are grouped by the subsystem or pathway that their identifiers have in BiGG, VMH, KEGG or MetaCyc, so a group may be only a fragment of its pathway.

1. N6-Acetyl-LL-2,6-diaminoheptanedioate amidohydrolase, EC 3.5.1.47
   H2O + N-acetyl-LL-2,6-diaminopimelate ⇌ Acetate + LL-2,6-Diaminopimelate  (cytosol)
   Genes: 1590_._595_._peg_._2477

2. LL-2,6-Diaminoheptanedioate 2-epimerase, EC 5.1.1.7
   LL-2,6-Diaminopimelate ⇌ meso-2,6-Diaminopimelate  (cytosol)
   Genes: 1590_._595_._peg_._1164

3. meso-2,6-diaminoheptanedioate carboxy-lyase (L-lysine-forming), EC 4.1.1.20
   H+ + meso-2,6-Diaminopimelate ⇌ CO2 + L-Lysine  (cytosol)
   Genes: 1590_._595_._peg_._611

4. UDP-N-acetylmuramoyl-L-alanyl-D-glutamate:(L)-meso-2,6-diaminoheptanedioate gamma-ligase (ADP-forming), EC 6.3.2.13
   ATP + meso-2,6-Diaminopimelate + UDP-N-acetylmuramoyl-L-alanyl-D-glutamate → ADP + Phosphate + H+ + UDP-N-acetylmuramoyl-L-alanyl-D-gamma-glutamyl-meso-2-6-diaminopimelate  (cytosol)

5. UDP-N-acetylmuramoyl-L-alanyl-D-glutamyl-meso-2,6-diaminoheptanedioate:D-alanyl-D-alanine ligase(ADP-forming), EC 6.3.2.10, 6.3.2.15
   ATP + Ala-Ala + UDP-N-acetylmuramoyl-L-alanyl-D-gamma-glutamyl-meso-2-6-diaminopimelate → ADP + Phosphate + H+ + UDP-N-acetylmuramoyl-L-alanyl-D-glutamyl-6-carboxy-L-lysyl-D-alanyl- D-alanine  (cytosol)

6. rxn03012, EC 3.5.99.-
   L-2-Amino-6-oxopimelate → H2O + H+ + tetrahydrodipicolinate  (cytosol)

7. Acetyl-CoA:L-2,3,4,5-tetrahydrodipicolinate N2-acetyltransferase, EC 2.3.1.89
   H2O + Acetyl-CoA + tetrahydrodipicolinate ⇌ CoA + L-2-Acetamido-6-oxopimelate  (cytosol)
   Genes: 1590_._595_._peg_._2478

Genes: 1590_._595_._peg_._2478, 1590_._595_._peg_._1164, 1590_._595_._peg_._2477, 1590_._595_._peg_._611

Subsystem: Lysine biosynthesis